Path2Models BMID000000142161: Fructose and mannose metabolism
Organism: Enterobacter cloacae subsp. cloacae NCTC 9394
24 reactions and 30 genes.
The model assigns no subsystems; reactions are grouped by the KEGG pathway of their KEGG reaction, so a group may be only a fragment of its pathway. Arrows are two-way because the pipeline did not curate directions.

1. D-fructose-1,6-bisphosphate D-glyceraldehyde-3-phosphate-lyase (glycerone-phosphate-forming) (MNXR2184_i), EC 4.1.2.13
   D-fructofuranose 1,6-bisphosphate(4-) <=> D-glyceraldehyde 3-phosphate + glycerone phosphate  (intracellular)
   Genes: ENC_05120

2. D-glyceraldehyde-3-phosphate aldose-ketose-isomerase (MNXR5115_i), EC 5.3.1.1
   glycerone phosphate <=> D-glyceraldehyde 3-phosphate  (intracellular)
   Genes: ENC_00810

3. D-Fructose 1-phosphate D-glyceraldehyde-3-phosphate-lyase (MNXR2185_i), EC 4.1.2.13
   D-glyceraldehyde + glycerone phosphate <=> D-fructofuranose 1-phosphate(2-)  (intracellular)
   Genes: ENC_05120

4. Protein-N(pai)-phosphohistidine:sugar N(pai)-phosphotransferase (MNXR59461_i), EC 2.7.1.69
   2 H(+) + Protein histidine + D-fructofuranose 1-phosphate(2-) <=> beta-D-fructofuranose + Protein N(pi)-phospho-L-histidine  (intracellular)
   Genes: ENC_40040 or ENC_40060

5. Protein-N(pai)-phosphohistidine:sugar N(pai)-phosphotransferase (MNXR35750_i), EC 2.7.1.69
   2 H(+) + Protein histidine + D-sorbitol-6-phosphate <=> D-mannitol + Protein N(pi)-phospho-L-histidine  (intracellular)
   Genes: ENC_31690 or ENC_47630

6. Protein-N(pai)-phosphohistidine:sugar N(pai)-phosphotransferase (MNXR15097_i), EC 2.7.1.69
   2 H(+) + D-mannopyranose 6-phosphate(2-) + Protein histidine <=> D-mannopyranose + Protein N(pi)-phospho-L-histidine  (intracellular)
   Genes: ENC_06770 or ENC_06780 or ENC_06790 or ENC_45510 or ENC_45520 or ENC_45530

7. Protein-N(pai)-phosphohistidine:sugar N(pai)-phosphotransferase (MNXR16296_i), EC 2.7.1.69
   2 H(+) + D-glucitol 6-phosphate + Protein histidine <=> D-glucitol + Protein N(pi)-phospho-L-histidine  (intracellular)
   Genes: ENC_29510 or ENC_29520

8. ATP:D-mannose 6-phosphotransferase (MNXR2949_i), EC 2.7.1.1, 2.7.1.7
   H(+) + D-mannopyranose 6-phosphate(2-) + ADP <=> D-mannopyranose + ATP  (intracellular)
   Genes: ENC_06770 or ENC_06780 or ENC_06790 or ENC_45510 or ENC_45520 or ENC_45530

9. D-Mannitol:NAD+ 2-oxidoreductase (MNXR56588_i), EC 1.1.1.11, 1.1.1.67
   H(+) + NADH(2-) + beta-D-fructofuranose <=> D-mannitol + NAD(+)  (intracellular)
   Genes: ENC_40710

10. D-Mannitol-1-phosphate:NAD+ 5-oxidoreductase (MNXR35749_i), EC 1.1.1.140, 1.1.1.17
   H(+) + NADH(2-) + beta-D-fructofuranose 6-phosphate(2-) <=> NAD(+) + D-sorbitol-6-phosphate  (intracellular)
   Genes: ENC_47640

11. alpha-D-Glucose aldose-ketose-isomerase (MNXR59201_i), EC 5.3.1.5
   alpha-D-glucose <=> beta-D-fructofuranose  (intracellular)
   Genes: ENC_47340

12. ATP:D-fructose 1-phosphotransferase (MNXR20480_i), EC 2.7.1.3
   H(+) + ADP + D-fructofuranose 1-phosphate(2-) <=> beta-D-fructofuranose + ATP  (intracellular)
   Genes: ENC_40040 or ENC_40060

13. ATP:D-fructose-1-phosphate 6-phosphotransferase (MNXR2301_i), EC 2.7.1.56
   H(+) + D-fructofuranose 1,6-bisphosphate(4-) + ADP <=> ATP + D-fructofuranose 1-phosphate(2-)  (intracellular)
   Genes: ENC_40050

14. L-Rhamnulose-1-phosphate lactaldehyde-lyase (MNXR4634_i), EC 4.1.2.19
   (S)-lactaldehyde + glycerone phosphate <=> L-rhamnulose 1-phosphate(2-)  (intracellular)
   Genes: ENC_00630

15. ATP:L-rhamnulose 1-phosphotransferase (MNXR4631_i), EC 2.7.1.5
   H(+) + L-rhamnulose 1-phosphate(2-) + ADP <=> L-rhamnulose + ATP  (intracellular)
   Genes: ENC_00650

16. L-Rhamnose ketol-isomerase (MNXR4630_i), EC 5.3.1.14
   L-rhamnulose <=> L-rhamnopyranose  (intracellular)
   Genes: ENC_00640

17. L-Fuculose-1-phosphate lactaldehyde-lyase (MNXR2194_i), EC 4.1.2.17
   (S)-lactaldehyde + glycerone phosphate <=> L-fuculose 1-phosphate(2-)  (intracellular)
   Genes: ENC_23280

18. ATP:D-fructose-6-phosphate 1-phosphotransferase (MNXR39694_i), EC 2.7.1.11
   H(+) + D-fructofuranose 1,6-bisphosphate(4-) + ADP <=> ATP + beta-D-fructofuranose 6-phosphate(2-)  (intracellular)
   Genes: ENC_00770 or ENC_14230 or ENC_00850 or ENC_43400

19. D-Fructose-1,6-bisphosphate 1-phosphohydrolase (MNXR39683_i), EC 3.1.3.11
   H2O + D-fructofuranose 1,6-bisphosphate(4-) <=> beta-D-fructofuranose 6-phosphate(2-) + phosphate  (intracellular)
   Genes: ENC_00850 or ENC_43400 or ENC_00770 or ENC_14230

20. D-mannose-6-phosphate aldose-ketose-isomerase (MNXR35641_i), EC 5.3.1.8
   beta-D-fructofuranose 6-phosphate(2-) <=> D-mannopyranose 6-phosphate(2-)  (intracellular)
   Genes: ENC_12850

21. diphosphate:D-fructose-6-phosphate 1-phosphotransferase (MNXR39690_i), EC 2.7.1.90
   H(+) + D-fructofuranose 1,6-bisphosphate(4-) + phosphate <=> diphosphate(3-) + beta-D-fructofuranose 6-phosphate(2-)  (intracellular)
   Genes: ENC_00770 or ENC_00850 or ENC_14230 or ENC_43400

22. GDP-L-fucose:NADP+ 4-oxidoreductase (3,5-epimerizing) (MNXR2597_i), EC 1.1.1.271
   H(+) + GDP-4-dehydro-6-deoxy-alpha-D-mannose(2-) + NADPH <=> GDP-beta-L-fucose(2-) + NADP(+)  (intracellular)
   Genes: ENC_41140

23. L-fucose aldose-ketose-isomerase (MNXR2192_i), EC 5.3.1.25, 5.3.1.3
   L-fuculose <=> L-fucose  (intracellular)
   Genes: ENC_23210

24. alpha-D-mannosyl-3-phosphoglycerate phosphohydrolase (MNXR7333_i), EC 3.1.3.70
   2-(alpha-D-mannosyl)-D-glycerate + phosphate <=> 2-(alpha-D-mannosyl)-3-phosphonatoglycerate(3-) + H2O  (intracellular)
   Genes: ENC_42110

Genes: ENC_05120, ENC_00810, ENC_00770, ENC_14230, ENC_00850, ENC_43400, ENC_40040, ENC_40060, ENC_47340, ENC_40710, ENC_31690, ENC_47630, ENC_06770, ENC_06780, ENC_06790, ENC_45510, ENC_45520, ENC_45530, ENC_47640, ENC_12850, ENC_41140, ENC_29510, ENC_29520, ENC_40050, ENC_00640, ENC_00650, ENC_00630, ENC_23280, ENC_23210, ENC_42110